# Streptomycin biosynthesis - Marivivens sp. LCG002
KEGG pathway malc00521
Organism: Marivivens sp. LCG002 (Prokaryotes > Bacteria > Alphaproteobacteria > Marivivens)
Derived from the reference map by orthology, which does not show that the pathway is active here.
Class: Metabolism > Biosynthesis of other secondary metabolites

## Reactions
- D-Glucose 1-phosphate <=> D-Glucose 6-phosphate (R08639, EC 5.4.2.2). Catalysed by phosphoglucomutase: QQG91_08270.
- 1D-myo-Inositol 3-phosphate => myo-Inositol. 1D-myo-Inositol 3-phosphate + H2O <=> myo-Inositol + Orthophosphate (R01187, EC 3.1.3.25). Catalysed by myo-inositol-1(or 4)-monophosphatase: QQG91_10270, QQG91_13510.
- myo-Inositol => 2,4,6/3,5-Pentahydroxycyclohexanone. myo-Inositol + NAD+ <=> 2,4,6/3,5-Pentahydroxycyclohexanone + NADH + H+ (R01183, EC 1.1.1.18). Catalysed by myo-inositol 2-dehydrogenase / D-chiro-inositol 1-dehydrogenase: iolG (QQG91_14890).
- D-Glucose => D-Glucose 6-phosphate. ATP + D-Glucose <=> ADP + D-Glucose 6-phosphate (R00299, EC 2.7.1.2). Catalysed by glucokinase: QQG91_06090.
